Lahtvee2016 - Automatically generated model for S. cerevisiae - osmo400_1 (BioModels MODEL1511100012): Glutamate metabolism (aminosugars metabolism)
Organism: Saccharomyces cerevisiae
12 reactions.

reaction | equation | compartment | EC | gene rule | PMID
U41__OLD: Hypothetical enzyme | NAD(+) + (S)-1-pyrroline-5-carboxylate + 2 H2O => NADH + L-glutamate | mitochondria | - | - | -
r0578: Delta-1-pyrroline-5-carboxylate dehydrogenase, mitochondrial | NADP(+) + L-glutamate 5-semialdehyde + H2O => NADPH + L-glutamate | mitochondria | 1.5.1.12 | - | -
r0549: Glutamate decarboxylase | L-glutamate => gamma-aminobutyrate + CO2 | cytosol | 4.1.1.15 | - | -
UGA1_OLD: 4-aminobutyrate aminotransferase | gamma-aminobutyrate + 2-oxoglutarate => succinate semialdehyde + L-glutamate | cytosol | 2.6.1.19 | - | -
r0551: NAD-specific glutamate dehydrogenase | NAD(+) + L-glutamate + H2O => NADH + 2-oxoglutarate + NH3 | cytosol | 1.4.1.2 | - | -
r0553: NADP-specific glutamate dehydrogenase 1 | NADPH + 2-oxoglutarate + NH3 => NADP(+) + L-glutamate + H2O | cytosol | 1.4.1.4 | - | -
r0555: Glutamine synthetase | ATP + L-glutamate + NH3 => ADP + L-glutamine + phosphate | cytosol | 6.3.1.2 | - | -
r0557: Glucosamine--fructose-6-phosphate aminotransferase [isomerizing] | L-glutamine + beta-D-fructofuranose 6-phosphate => L-glutamate + D-glucosamine 6-phosphate | cytosol | 2.6.1.16 | - | -
r0323: Glucosamine-6-phosphate deaminase | D-glucosamine 6-phosphate + H2O => beta-D-fructofuranose 6-phosphate + NH3 | cytosol | 5.3.1.10 | - | -
GLT1_OLD: Glutamate synthase [NADH] | NADH + L-glutamine + 2-oxoglutarate => NAD(+) + 2 L-glutamate | cytosol | 1.4.1.14 | - | -
r0556: Glutaminase A | L-glutamine + H2O => L-glutamate + NH3 | cytosol | 3.5.1.2 | - | -
YBR006W_OLD: Succinate-semialdehyde dehydrogenase [NADP+] | NADP(+) + succinate semialdehyde + H2O => NADPH + succinate | cytosol | 1.2.1.16 | - | -